One subsystem of AGORA2 Escherichia coli 536, a genome-scale metabolic model of Escherichia coli 536, version 2.01: 3 reactions and 2 genes.

- 3-Hydroxy-OPC4-CoA + NAD+ ⇌ 3-Oxo-OPC4-CoA + H+ + NADH in the cytosol. 3-Hydroxy-OPC4-CoA :NAD+ Oxidoreductase, encoded by ECP_RS20640 or ECP_RS12125.
- 3-Hydroxy-OPC6-CoA + NAD+ ⇌ 3-Oxo-OPC6-CoA + H+ + NADH in the cytosol. 3-Hydroxy-OPC6-CoA:NAD+ Oxidoreductase, encoded by ECP_RS20640 or ECP_RS12125.
- 3-Hydroxy-OPC8-CoA + NAD+ ⇌ 3-Oxo-OPC8-CoA + H+ + NADH in the cytosol. 3-Hydroxy-OPC8-CoA:NAD+ Oxidoreductase, encoded by ECP_RS20640 or ECP_RS12125.

Subsystem: Fatty acid biosynthesis